AGORA2 Streptococcus pneumoniae Hungary19A 6: Cholesterol metabolism
Organism: Streptococcus pneumoniae Hungary19A 6
3 reactions and 2 genes.

- Dimethylallyl diphosphate + Isopentenyl diphosphate -> Geranyl diphosphate + Diphosphate in the cytosol. Dimethylallyltranstransferase (EC 2.5.1.1), encoded by unknown gene and SPH_RS06410 and unknown genes.
- Geranyl diphosphate + Isopentenyl diphosphate -> Farnesyl diphosphate + Diphosphate in the cytosol. Geranyltranstransferase (EC 2.5.1.10), encoded by unknown genes and SPH_RS06410.
- Farnesyl diphosphate + Isopentenyl diphosphate -> Diphosphate + trans,trans,cis-Geranylgeranyl diphosphate in the cytosol. Farnesyltranstransferase (Trans, Trans, Cis-Geranylgeranyl Diphosphate-Generating) (EC 2.5.1.-), encoded by SPH_RS01835.